irreversible_cochliobolus_maize_leaf_community (niazchebuet/mazie_CH): Phenylpropanoid biosynthesis (part 15 of 19)
Organism: an organism or community that the file does not name
142 reactions and 109 genes.
The model file names no subsystems; reactions are grouped by the subsystem or pathway that their identifiers have in BiGG, VMH, KEGG or MetaCyc, so a group may be only a fragment of its pathway.

- 4-Coumaryl Alcohol → P-Hydroxyphenyl Lignin in the nucleus. Donor hydrogen-peroxide oxidoreductase, encoded by GRMZM2G085967 or GRMZM2G471357 or GRMZM2G085967 or GRMZM2G025441 or GRMZM2G085967 or GRMZM2G442008 or GRMZM2G085967 or GRMZM2G010640 or GRMZM2G085967 or GRMZM2G063435 or GRMZM2G085967 or GRMZM2G089982 or GRMZM2G085967 or GRMZM2G095404 or GRMZM2G085967 or GRMZM2G103342 or GRMZM2G085967 or GRMZM2G136042 or GRMZM2G085967 or GRMZM2G115209 or GRMZM2G085967 or AC205413.4_FG001 or GRMZM2G085967 or AC230013.2_FG002 or GRMZM2G085967 or GRMZM2G023840 or GRMZM2G085967 or GRMZM2G116846 or GRMZM2G085967 or GRMZM2G061230 or GRMZM2G085967 or GRMZM2G103169 or GRMZM2G085967 or GRMZM2G410175 or GRMZM2G085967 or GRMZM2G341934 or GRMZM2G085967 or GRMZM2G150134 or GRMZM2G085967 or GRMZM2G439422 or GRMZM2G085967 or GRMZM2G047456 or GRMZM2G085967 or GRMZM2G116823 or GRMZM2G085967 or GRMZM2G033985 or GRMZM2G085967 or GRMZM2G176085 or GRMZM2G085967 or GRMZM2G177792 or GRMZM2G085967 or GRMZM2G313184 or GRMZM2G085967 or AC197758.3_FG004 or GRMZM2G085967 or AC211164.5_FG004 or GRMZM2G085967 or GRMZM2G085198 or GRMZM2G085967 or GRMZM2G130904 or GRMZM2G085967 or GRMZM2G160327 or GRMZM2G085967 or GRMZM2G448051 or GRMZM2G085967 or GRMZM2G104109 or GRMZM2G471357 or GRMZM2G025441 or GRMZM2G471357 or GRMZM2G442008 or GRMZM2G471357 or GRMZM2G010640 or GRMZM2G471357 or GRMZM2G063435 or GRMZM2G471357 or GRMZM2G089982 or GRMZM2G471357 or GRMZM2G095404 or GRMZM2G471357 or GRMZM2G103342 or GRMZM2G471357 or GRMZM2G136042 or GRMZM2G471357 or GRMZM2G115209 or GRMZM2G471357 or AC205413.4_FG001 or GRMZM2G471357 or AC230013.2_FG002 or GRMZM2G471357 or GRMZM2G023840 or GRMZM2G471357 or GRMZM2G116846 or GRMZM2G471357 or GRMZM2G061230 or GRMZM2G471357 or GRMZM2G103169 or GRMZM2G471357 or GRMZM2G410175 or GRMZM2G471357 or GRMZM2G341934 or GRMZM2G471357 or GRMZM2G150134 or GRMZM2G471357 or GRMZM2G439422 or GRMZM2G471357 or GRMZM2G047456 or GRMZM2G471357 or GRMZM2G116823 or GRMZM2G471357 or GRMZM2G033985 or GRMZM2G471357 or GRMZM2G176085 or GRMZM2G471357 or GRMZM2G177792 or GRMZM2G471357 or GRMZM2G313184 or GRMZM2G471357 or AC197758.3_FG004 or GRMZM2G471357 or AC211164.5_FG004 or GRMZM2G471357 or GRMZM2G085198 or GRMZM2G471357 or GRMZM2G130904 or GRMZM2G471357 or GRMZM2G160327 or GRMZM2G471357 or GRMZM2G448051 or GRMZM2G471357 or GRMZM2G104109 or GRMZM2G025441 or GRMZM2G442008 or GRMZM2G025441 or GRMZM2G010640 or GRMZM2G025441 or GRMZM2G063435 or GRMZM2G025441 or GRMZM2G089982 or GRMZM2G025441 or GRMZM2G095404 or GRMZM2G025441 or GRMZM2G103342 or GRMZM2G025441 or GRMZM2G136042 or GRMZM2G025441 or GRMZM2G115209 or GRMZM2G025441 or AC205413.4_FG001 or GRMZM2G025441 or AC230013.2_FG002 or GRMZM2G025441 or GRMZM2G023840 or GRMZM2G025441 or GRMZM2G116846 or GRMZM2G025441 or GRMZM2G061230 or GRMZM2G025441 or GRMZM2G103169 or GRMZM2G025441 or GRMZM2G410175 or GRMZM2G025441 or GRMZM2G341934 or GRMZM2G025441 or GRMZM2G150134 or GRMZM2G025441 or GRMZM2G439422 or GRMZM2G025441 or GRMZM2G047456 or GRMZM2G025441 or GRMZM2G116823 or GRMZM2G025441 or GRMZM2G033985 or GRMZM2G025441 or GRMZM2G176085 or GRMZM2G025441 or GRMZM2G177792 or GRMZM2G025441 or GRMZM2G313184 or GRMZM2G025441 or AC197758.3_FG004 or GRMZM2G025441 or AC211164.5_FG004 or GRMZM2G025441 or GRMZM2G085198 or GRMZM2G025441 or GRMZM2G130904 or GRMZM2G025441 or GRMZM2G160327 or GRMZM2G025441 or GRMZM2G448051 or GRMZM2G025441 or GRMZM2G104109 or GRMZM2G442008 or GRMZM2G010640 or GRMZM2G442008 or GRMZM2G063435 or GRMZM2G442008 or GRMZM2G089982 or GRMZM2G442008 or GRMZM2G095404 or GRMZM2G442008 or GRMZM2G103342 or GRMZM2G442008 or GRMZM2G136042 or GRMZM2G442008 or GRMZM2G115209 or GRMZM2G442008 or AC205413.4_FG001 or GRMZM2G442008 or AC230013.2_FG002 or GRMZM2G442008 or GRMZM2G023840 or GRMZM2G442008 or GRMZM2G116846 or GRMZM2G442008 or GRMZM2G061230 or GRMZM2G442008 or GRMZM2G103169 or GRMZM2G442008 or GRMZM2G410175 or GRMZM2G442008 or GRMZM2G341934 or GRMZM2G442008 or GRMZM2G150134 or GRMZM2G442008 or GRMZM2G439422 or GRMZM2G442008 or GRMZM2G047456 or GRMZM2G442008 or GRMZM2G116823 or GRMZM2G442008 or GRMZM2G033985 or GRMZM2G442008 or GRMZM2G176085 or GRMZM2G442008 or GRMZM2G177792 or GRMZM2G442008 or GRMZM2G313184 or GRMZM2G442008 or AC197758.3_FG004 or GRMZM2G442008 or AC211164.5_FG004 or GRMZM2G442008 or GRMZM2G085198 or GRMZM2G442008 or GRMZM2G130904 or GRMZM2G442008 or GRMZM2G160327 or GRMZM2G442008 or GRMZM2G448051 or GRMZM2G442008 or GRMZM2G104109 or GRMZM2G010640 or GRMZM2G063435 or GRMZM2G010640 or GRMZM2G089982 or GRMZM2G010640 or GRMZM2G095404 or GRMZM2G010640 or GRMZM2G103342 or GRMZM2G010640 or GRMZM2G136042 or GRMZM2G010640 or GRMZM2G115209 or GRMZM2G010640 or AC205413.4_FG001 or GRMZM2G010640 or AC230013.2_FG002 or GRMZM2G010640 or GRMZM2G023840 or GRMZM2G010640 or GRMZM2G116846 or GRMZM2G010640 or GRMZM2G061230 or GRMZM2G010640 or GRMZM2G103169 or GRMZM2G010640 or GRMZM2G410175 or GRMZM2G010640 or GRMZM2G341934 or GRMZM2G010640 or GRMZM2G150134 or GRMZM2G010640 or GRMZM2G439422 or GRMZM2G010640 or GRMZM2G047456 or GRMZM2G010640 or GRMZM2G116823 or GRMZM2G010640 or GRMZM2G033985 or GRMZM2G010640 or GRMZM2G176085 or GRMZM2G010640 or GRMZM2G177792 or GRMZM2G010640 or GRMZM2G313184 or GRMZM2G010640 or AC197758.3_FG004 or GRMZM2G010640 or AC211164.5_FG004 or GRMZM2G010640 or GRMZM2G085198 or GRMZM2G010640 or GRMZM2G130904 or GRMZM2G010640 or GRMZM2G160327 or GRMZM2G010640 or GRMZM2G448051 or GRMZM2G010640 or GRMZM2G104109 or GRMZM2G063435 or GRMZM2G089982 or GRMZM2G063435 or GRMZM2G095404 or GRMZM2G063435 or GRMZM2G103342 or GRMZM2G063435 or GRMZM2G136042 or GRMZM2G063435 or GRMZM2G115209 or GRMZM2G063435 or AC205413.4_FG001 or GRMZM2G063435 or AC230013.2_FG002 or GRMZM2G063435 or GRMZM2G023840 or GRMZM2G063435 or GRMZM2G116846 or GRMZM2G063435 or GRMZM2G061230 or GRMZM2G063435 or GRMZM2G103169 or GRMZM2G063435 or GRMZM2G410175 or GRMZM2G063435 or GRMZM2G341934 or GRMZM2G063435 or GRMZM2G150134 or GRMZM2G063435 or GRMZM2G439422 or GRMZM2G063435 or GRMZM2G047456 or GRMZM2G063435 or GRMZM2G116823 or GRMZM2G063435 or GRMZM2G033985 or GRMZM2G063435 or GRMZM2G176085 or GRMZM2G063435 or GRMZM2G177792 or GRMZM2G063435 or GRMZM2G313184 or GRMZM2G063435 or AC197758.3_FG004 or GRMZM2G063435 or AC211164.5_FG004 or GRMZM2G063435 or GRMZM2G085198 or GRMZM2G063435 or GRMZM2G130904 or GRMZM2G063435 or GRMZM2G160327 or GRMZM2G063435 or GRMZM2G448051 or GRMZM2G063435 or GRMZM2G104109 or GRMZM2G089982 or GRMZM2G095404 or GRMZM2G089982 or GRMZM2G103342 or GRMZM2G089982 or GRMZM2G136042 or GRMZM2G089982 or GRMZM2G115209 or GRMZM2G089982 or AC205413.4_FG001 or GRMZM2G089982 or AC230013.2_FG002 or GRMZM2G089982 or GRMZM2G023840 or GRMZM2G089982 or GRMZM2G116846 or GRMZM2G089982 or GRMZM2G061230 or GRMZM2G089982 or GRMZM2G103169 or GRMZM2G089982 or GRMZM2G410175 or GRMZM2G089982 or GRMZM2G341934 or GRMZM2G089982 or GRMZM2G150134 or GRMZM2G089982 or GRMZM2G439422 or GRMZM2G089982 or GRMZM2G047456 or GRMZM2G089982 or GRMZM2G116823 or GRMZM2G089982 or GRMZM2G033985 or GRMZM2G089982 or GRMZM2G176085 or GRMZM2G089982 or GRMZM2G177792 or GRMZM2G089982 or GRMZM2G313184 or GRMZM2G089982 or AC197758.3_FG004 or GRMZM2G089982 or AC211164.5_FG004 or GRMZM2G089982 or GRMZM2G085198 or GRMZM2G089982 or GRMZM2G130904 or GRMZM2G089982 or GRMZM2G160327 or GRMZM2G089982 or GRMZM2G448051 or GRMZM2G089982 or GRMZM2G104109 or GRMZM2G095404 or GRMZM2G103342 or GRMZM2G095404 or GRMZM2G136042 or GRMZM2G095404 or GRMZM2G115209 or GRMZM2G095404 or AC205413.4_FG001 or GRMZM2G095404 or AC230013.2_FG002 or GRMZM2G095404 or GRMZM2G023840 or GRMZM2G095404 or GRMZM2G116846 or GRMZM2G095404 or GRMZM2G061230 or GRMZM2G095404 or GRMZM2G103169 or GRMZM2G095404 or GRMZM2G410175 or GRMZM2G095404 or GRMZM2G341934 or GRMZM2G095404 or GRMZM2G150134 or GRMZM2G095404 or GRMZM2G439422 or GRMZM2G095404 or GRMZM2G047456 or GRMZM2G095404 or GRMZM2G116823 or GRMZM2G095404 or GRMZM2G033985 or GRMZM2G095404 or GRMZM2G176085 or GRMZM2G095404 or GRMZM2G177792 or GRMZM2G095404 or GRMZM2G313184 or GRMZM2G095404 or AC197758.3_FG004 or GRMZM2G095404 or AC211164.5_FG004 or GRMZM2G095404 or GRMZM2G085198 or GRMZM2G095404 or GRMZM2G130904 or GRMZM2G095404 or GRMZM2G160327 or GRMZM2G095404 or GRMZM2G448051 or GRMZM2G095404 or GRMZM2G104109 or GRMZM2G103342 or GRMZM2G136042 or GRMZM2G103342 or GRMZM2G115209 or GRMZM2G103342 or AC205413.4_FG001 or GRMZM2G103342 or AC230013.2_FG002 or GRMZM2G103342 or GRMZM2G023840 or GRMZM2G103342 or GRMZM2G116846 or GRMZM2G103342 or GRMZM2G061230 or GRMZM2G103342 or GRMZM2G103169 or GRMZM2G103342 or GRMZM2G410175 or GRMZM2G103342 or GRMZM2G341934 or GRMZM2G103342 or GRMZM2G150134 or GRMZM2G103342 or GRMZM2G439422 or GRMZM2G103342 or GRMZM2G047456 or GRMZM2G103342 or GRMZM2G116823 or GRMZM2G103342 or GRMZM2G033985 or GRMZM2G103342 or GRMZM2G176085 or GRMZM2G103342 or GRMZM2G177792 or GRMZM2G103342 or GRMZM2G313184 or GRMZM2G103342 or AC197758.3_FG004 or GRMZM2G103342 or AC211164.5_FG004 or GRMZM2G103342 or GRMZM2G085198 or GRMZM2G103342 or GRMZM2G130904 or GRMZM2G103342 or GRMZM2G160327 or GRMZM2G103342 or GRMZM2G448051 or GRMZM2G103342 or GRMZM2G104109 or GRMZM2G136042 or GRMZM2G115209 or GRMZM2G136042 or AC205413.4_FG001 or GRMZM2G136042 or AC230013.2_FG002 or GRMZM2G136042 or GRMZM2G023840 or GRMZM2G136042 or GRMZM2G116846 or GRMZM2G136042 or GRMZM2G061230 or GRMZM2G136042 or GRMZM2G103169 or GRMZM2G136042 or GRMZM2G410175 or GRMZM2G136042 or GRMZM2G341934 or GRMZM2G136042 or GRMZM2G150134 or GRMZM2G136042 or GRMZM2G439422 or GRMZM2G136042 or GRMZM2G047456 or GRMZM2G136042 or GRMZM2G116823 or GRMZM2G136042 or GRMZM2G033985 or GRMZM2G136042 or GRMZM2G176085 or GRMZM2G136042 or GRMZM2G177792 or GRMZM2G136042 or GRMZM2G313184 or GRMZM2G136042 or AC197758.3_FG004 or GRMZM2G136042 or AC211164.5_FG004 or GRMZM2G136042 or GRMZM2G085198 or GRMZM2G136042 or GRMZM2G130904 or GRMZM2G136042 or GRMZM2G160327 or GRMZM2G136042 or GRMZM2G448051 or GRMZM2G136042 or GRMZM2G104109 or GRMZM2G115209 or AC205413.4_FG001 or GRMZM2G115209 or AC230013.2_FG002 or GRMZM2G115209 or GRMZM2G023840 or GRMZM2G115209 or GRMZM2G116846 or GRMZM2G115209 or GRMZM2G061230 or GRMZM2G115209 or GRMZM2G103169 or GRMZM2G115209 or GRMZM2G410175 or GRMZM2G115209 or GRMZM2G341934 or GRMZM2G115209 or GRMZM2G150134 or GRMZM2G115209 or GRMZM2G439422 or GRMZM2G115209 or GRMZM2G047456 or GRMZM2G115209 or GRMZM2G116823 or GRMZM2G115209 or GRMZM2G033985 or GRMZM2G115209 or GRMZM2G176085 or GRMZM2G115209 or GRMZM2G177792 or GRMZM2G115209 or GRMZM2G313184 or GRMZM2G115209 or AC197758.3_FG004 or GRMZM2G115209 or AC211164.5_FG004 or GRMZM2G115209 or GRMZM2G085198 or GRMZM2G115209 or GRMZM2G130904 or GRMZM2G115209 or GRMZM2G160327 or GRMZM2G115209 or GRMZM2G448051 or GRMZM2G115209 or GRMZM2G104109 or AC205413.4_FG001 or AC230013.2_FG002 or AC205413.4_FG001 or GRMZM2G023840 or AC205413.4_FG001 or GRMZM2G116846 or AC205413.4_FG001 or GRMZM2G061230 or AC205413.4_FG001 or GRMZM2G103169 or AC205413.4_FG001 or GRMZM2G410175 or AC205413.4_FG001 or GRMZM2G341934 or AC205413.4_FG001 or GRMZM2G150134 or AC205413.4_FG001 or GRMZM2G439422 or AC205413.4_FG001 or GRMZM2G047456 or AC205413.4_FG001 or GRMZM2G116823 or AC205413.4_FG001 or GRMZM2G033985 or AC205413.4_FG001 or GRMZM2G176085 or AC205413.4_FG001 or GRMZM2G177792 or AC205413.4_FG001 or GRMZM2G313184 or AC205413.4_FG001 or AC197758.3_FG004 or AC205413.4_FG001 or AC211164.5_FG004 or AC205413.4_FG001 or GRMZM2G085198 or AC205413.4_FG001 or GRMZM2G130904 or AC205413.4_FG001 or GRMZM2G160327 or AC205413.4_FG001 or GRMZM2G448051 or AC205413.4_FG001 or GRMZM2G104109 or AC230013.2_FG002 or GRMZM2G023840 or AC230013.2_FG002 or GRMZM2G116846 or AC230013.2_FG002 or GRMZM2G061230 or AC230013.2_FG002 or GRMZM2G103169 or AC230013.2_FG002 or GRMZM2G410175 or AC230013.2_FG002 or GRMZM2G341934 or AC230013.2_FG002 or GRMZM2G150134 or AC230013.2_FG002 or GRMZM2G439422 or AC230013.2_FG002 or GRMZM2G047456 or AC230013.2_FG002 or GRMZM2G116823 or AC230013.2_FG002 or GRMZM2G033985 or AC230013.2_FG002 or GRMZM2G176085 or AC230013.2_FG002 or GRMZM2G177792 or AC230013.2_FG002 or GRMZM2G313184 or AC230013.2_FG002 or AC197758.3_FG004 or AC230013.2_FG002 or AC211164.5_FG004 or AC230013.2_FG002 or GRMZM2G085198 or AC230013.2_FG002 or GRMZM2G130904 or AC230013.2_FG002 or GRMZM2G160327 or AC230013.2_FG002 or GRMZM2G448051 or AC230013.2_FG002 or GRMZM2G104109 or GRMZM2G023840 or GRMZM2G116846 or GRMZM2G023840 or GRMZM2G061230 or GRMZM2G023840 or GRMZM2G103169 or GRMZM2G023840 or GRMZM2G410175 or GRMZM2G023840 or GRMZM2G341934 or GRMZM2G023840 or GRMZM2G150134 or GRMZM2G023840 or GRMZM2G439422 or GRMZM2G023840 or GRMZM2G047456 or GRMZM2G023840 or GRMZM2G116823 or GRMZM2G023840 or GRMZM2G033985 or GRMZM2G023840 or GRMZM2G176085 or GRMZM2G023840 or GRMZM2G177792 or GRMZM2G023840 or GRMZM2G313184 or GRMZM2G023840 or AC197758.3_FG004 or GRMZM2G023840 or AC211164.5_FG004 or GRMZM2G023840 or GRMZM2G085198 or GRMZM2G023840 or GRMZM2G130904 or GRMZM2G023840 or GRMZM2G160327 or GRMZM2G023840 or GRMZM2G448051 or GRMZM2G023840 or GRMZM2G104109 or GRMZM2G116846 or GRMZM2G061230 or GRMZM2G116846 or GRMZM2G103169 or GRMZM2G116846 or GRMZM2G410175 or GRMZM2G116846 or GRMZM2G341934 or GRMZM2G116846 or GRMZM2G150134 or GRMZM2G116846 or GRMZM2G439422 or GRMZM2G116846 or GRMZM2G047456 or GRMZM2G116846 or GRMZM2G116823 or GRMZM2G116846 or GRMZM2G033985 or GRMZM2G116846 or GRMZM2G176085 or GRMZM2G116846 or GRMZM2G177792 or GRMZM2G116846 or GRMZM2G313184 or GRMZM2G116846 or AC197758.3_FG004 or GRMZM2G116846 or AC211164.5_FG004 or GRMZM2G116846 or GRMZM2G085198 or GRMZM2G116846 or GRMZM2G130904 or GRMZM2G116846 or GRMZM2G160327 or GRMZM2G116846 or GRMZM2G448051 or GRMZM2G116846 or GRMZM2G104109 or GRMZM2G061230 or GRMZM2G103169 or GRMZM2G061230 or GRMZM2G410175 or GRMZM2G061230 or GRMZM2G341934 or GRMZM2G061230 or GRMZM2G150134 or GRMZM2G061230 or GRMZM2G439422 or GRMZM2G061230 or GRMZM2G047456 or GRMZM2G061230 or GRMZM2G116823 or GRMZM2G061230 or GRMZM2G033985 or GRMZM2G061230 or GRMZM2G176085 or GRMZM2G061230 or GRMZM2G177792 or GRMZM2G061230 or GRMZM2G313184 or GRMZM2G061230 or AC197758.3_FG004 or GRMZM2G061230 or AC211164.5_FG004 or GRMZM2G061230 or GRMZM2G085198 or GRMZM2G061230 or GRMZM2G130904 or GRMZM2G061230 or GRMZM2G160327 or GRMZM2G061230 or GRMZM2G448051 or GRMZM2G061230 or GRMZM2G104109 or GRMZM2G103169 or GRMZM2G410175 or GRMZM2G103169 or GRMZM2G341934 or GRMZM2G103169 or GRMZM2G150134 or GRMZM2G103169 or GRMZM2G439422 or GRMZM2G103169 or GRMZM2G047456 or GRMZM2G103169 or GRMZM2G116823 or GRMZM2G103169 or GRMZM2G033985 or GRMZM2G103169 or GRMZM2G176085 or GRMZM2G103169 or GRMZM2G177792 or GRMZM2G103169 or GRMZM2G313184 or GRMZM2G103169 or AC197758.3_FG004 or GRMZM2G103169 or AC211164.5_FG004 or GRMZM2G103169 or GRMZM2G085198 or GRMZM2G103169 or GRMZM2G130904 or GRMZM2G103169 or GRMZM2G160327 or GRMZM2G103169 or GRMZM2G448051 or GRMZM2G103169 or GRMZM2G104109 or GRMZM2G410175 or GRMZM2G341934 or GRMZM2G410175 or GRMZM2G150134 or GRMZM2G410175 or GRMZM2G439422 or GRMZM2G410175 or GRMZM2G047456 or GRMZM2G410175 or GRMZM2G116823 or GRMZM2G410175 or GRMZM2G033985 or GRMZM2G410175 or GRMZM2G176085 or GRMZM2G410175 or GRMZM2G177792 or GRMZM2G410175 or GRMZM2G313184 or GRMZM2G410175 or AC197758.3_FG004 or GRMZM2G410175 or AC211164.5_FG004 or GRMZM2G410175 or GRMZM2G085198 or GRMZM2G410175 or GRMZM2G130904 or GRMZM2G410175 or GRMZM2G160327 or GRMZM2G410175 or GRMZM2G448051 or GRMZM2G410175 or GRMZM2G104109 or GRMZM2G341934 or GRMZM2G150134 or GRMZM2G341934 or GRMZM2G439422 or GRMZM2G341934 or GRMZM2G047456 or GRMZM2G341934 or GRMZM2G116823 or GRMZM2G341934 or GRMZM2G033985 or GRMZM2G341934 or GRMZM2G176085 or GRMZM2G341934 or GRMZM2G177792 or GRMZM2G341934 or GRMZM2G313184 or GRMZM2G341934 or AC197758.3_FG004 or GRMZM2G341934 or AC211164.5_FG004 or GRMZM2G341934 or GRMZM2G085198 or GRMZM2G341934 or GRMZM2G130904 or GRMZM2G341934 or GRMZM2G160327 or GRMZM2G341934 or GRMZM2G448051 or GRMZM2G341934 or GRMZM2G104109 or GRMZM2G150134 or GRMZM2G439422 or GRMZM2G150134 or GRMZM2G047456 or GRMZM2G150134 or GRMZM2G116823 or GRMZM2G150134 or GRMZM2G033985 or GRMZM2G150134 or GRMZM2G176085 or GRMZM2G150134 or GRMZM2G177792 or GRMZM2G150134 or GRMZM2G313184 or GRMZM2G150134 or AC197758.3_FG004 or GRMZM2G150134 or AC211164.5_FG004 or GRMZM2G150134 or GRMZM2G085198 or GRMZM2G150134 or GRMZM2G130904 or GRMZM2G150134 or GRMZM2G160327 or GRMZM2G150134 or GRMZM2G448051 or GRMZM2G150134 or GRMZM2G104109 or GRMZM2G439422 or GRMZM2G047456 or GRMZM2G439422 or GRMZM2G116823 or GRMZM2G439422 or GRMZM2G033985 or GRMZM2G439422 or GRMZM2G176085 or GRMZM2G439422 or GRMZM2G177792 or GRMZM2G439422 or GRMZM2G313184 or GRMZM2G439422 or AC197758.3_FG004 or GRMZM2G439422 or AC211164.5_FG004 or GRMZM2G439422 or GRMZM2G085198 or GRMZM2G439422 or GRMZM2G130904 or GRMZM2G439422 or GRMZM2G160327 or GRMZM2G439422 or GRMZM2G448051 or GRMZM2G439422 or GRMZM2G104109 or GRMZM2G047456 or GRMZM2G116823 or GRMZM2G047456 or GRMZM2G033985 or GRMZM2G047456 or GRMZM2G176085 or GRMZM2G047456 or GRMZM2G177792 or GRMZM2G047456 or GRMZM2G313184 or GRMZM2G047456 or AC197758.3_FG004 or GRMZM2G047456 or AC211164.5_FG004 or GRMZM2G047456 or GRMZM2G085198 or GRMZM2G047456 or GRMZM2G130904 or GRMZM2G047456 or GRMZM2G160327 or GRMZM2G047456 or GRMZM2G448051 or GRMZM2G047456 or GRMZM2G104109 or GRMZM2G116823 or GRMZM2G033985 or GRMZM2G116823 or GRMZM2G176085 or GRMZM2G116823 or GRMZM2G177792 or GRMZM2G116823 or GRMZM2G313184 or GRMZM2G116823 or AC197758.3_FG004 or GRMZM2G116823 or AC211164.5_FG004 or GRMZM2G116823 or GRMZM2G085198 or GRMZM2G116823 or GRMZM2G130904 or GRMZM2G116823 or GRMZM2G160327 or GRMZM2G116823 or GRMZM2G448051 or GRMZM2G116823 or GRMZM2G104109 or GRMZM2G033985 or GRMZM2G176085 or GRMZM2G033985 or GRMZM2G177792 or GRMZM2G033985 or GRMZM2G313184 or GRMZM2G033985 or AC197758.3_FG004 or GRMZM2G033985 or AC211164.5_FG004 or GRMZM2G033985 or GRMZM2G085198 or GRMZM2G033985 or GRMZM2G130904 or GRMZM2G033985 or GRMZM2G160327 or GRMZM2G033985 or GRMZM2G448051 or GRMZM2G033985 or GRMZM2G104109 or GRMZM2G176085 or GRMZM2G177792 or GRMZM2G176085 or GRMZM2G313184 or GRMZM2G176085 or AC197758.3_FG004 or GRMZM2G176085 or AC211164.5_FG004 or GRMZM2G176085 or GRMZM2G085198 or GRMZM2G176085 or GRMZM2G130904 or GRMZM2G176085 or GRMZM2G160327 or GRMZM2G176085 or GRMZM2G448051 or GRMZM2G176085 or GRMZM2G104109 or GRMZM2G177792 or GRMZM2G313184 or GRMZM2G177792 or AC197758.3_FG004 or GRMZM2G177792 or AC211164.5_FG004 or GRMZM2G177792 or GRMZM2G085198 or GRMZM2G177792 or GRMZM2G130904 or GRMZM2G177792 or GRMZM2G160327 or GRMZM2G177792 or GRMZM2G448051 or GRMZM2G177792 or GRMZM2G104109 or GRMZM2G313184 or AC197758.3_FG004 or GRMZM2G313184 or AC211164.5_FG004 or GRMZM2G313184 or GRMZM2G085198 or GRMZM2G313184 or GRMZM2G130904 or GRMZM2G313184 or GRMZM2G160327 or GRMZM2G313184 or GRMZM2G448051 or GRMZM2G313184 or GRMZM2G104109 or AC197758.3_FG004 or AC211164.5_FG004 or AC197758.3_FG004 or GRMZM2G085198 or AC197758.3_FG004 or GRMZM2G130904 or AC197758.3_FG004 or GRMZM2G160327 or AC197758.3_FG004 or GRMZM2G448051 or AC197758.3_FG004 or GRMZM2G104109 or AC211164.5_FG004 or GRMZM2G085198 or AC211164.5_FG004 or GRMZM2G130904 or AC211164.5_FG004 or GRMZM2G160327 or AC211164.5_FG004 or GRMZM2G448051 or AC211164.5_FG004 or GRMZM2G104109 or GRMZM2G085198 or GRMZM2G130904 or GRMZM2G085198 or GRMZM2G160327 or GRMZM2G085198 or GRMZM2G448051 or GRMZM2G085198 or GRMZM2G104109 or GRMZM2G130904 or GRMZM2G160327 or GRMZM2G130904 or GRMZM2G448051 or GRMZM2G130904 or GRMZM2G104109 or GRMZM2G160327 or GRMZM2G448051 or GRMZM2G160327 or GRMZM2G104109 or GRMZM2G448051 or GRMZM2G104109.